# Microbial metabolism in diverse environments - Turicibacter bilis
KEGG pathway tbb01120
Organism: Turicibacter bilis (Prokaryotes > Bacteria > other Bacillota > Turicibacter)
Genes are placed on KEGG's reference pathway by orthology. The organism may not use every step.
Class: Pathway map

[Phosphate acetyltransferase-acetate kinase pathway, acetyl-CoA => acetate (module M00579, complete in this genome)]
(1) Acetyl-CoA <=> Acetyl phosphate. Acetyl-CoA + Orthophosphate <=> CoA + Acetyl phosphate (R00230, EC 2.3.1.8). Catalysed by phosphate acetyltransferase: pta (J0J69_08555).
(2) Acetyl phosphate <=> Acetate. ATP + Acetate <=> ADP + Acetyl phosphate (R00315, EC 2.7.2.1). Catalysed by acetate kinase: J0J69_05555.

[Reductive pentose phosphate cycle (Calvin cycle) (module M00165, partly present)]
(1) CO2 + D-Ribulose 1,5-bisphosphate <=> 3-Phospho-D-glycerate. Reaction R00024. No gene is listed for this step.
(2) 3-Phospho-D-glycerate <=> 3-Phospho-D-glyceroyl phosphate. ATP + 3-Phospho-D-glycerate <=> ADP + 3-Phospho-D-glyceroyl phosphate (R01512, EC 2.7.2.3). Catalysed by phosphoglycerate kinase: J0J69_09840.
(3) 3-Phospho-D-glyceroyl phosphate <=> D-Glyceraldehyde 3-phosphate. D-Glyceraldehyde 3-phosphate + Orthophosphate + NAD+ <=> 3-Phospho-D-glyceroyl phosphate + NADH + H+ (R01061, EC 1.2.1.12). Catalysed by glyceraldehyde 3-phosphate dehydrogenase (phosphorylating): gap (J0J69_09830).
(4) D-Glyceraldehyde 3-phosphate <=> Glycerone phosphate (R01015, EC 5.3.1.1). Catalysed by triosephosphate isomerase (TIM): J0J69_05940, J0J69_09845.
(5) D-Glyceraldehyde 3-phosphate + Glycerone phosphate <=> D-Fructose 1,6-bisphosphate. D-Fructose 1,6-bisphosphate <=> Glycerone phosphate + D-Glyceraldehyde 3-phosphate (R01068, EC 4.1.2.13). Catalysed by fructose-bisphosphate aldolase, class II: fba (J0J69_10860).
(6) D-Fructose 1,6-bisphosphate <=> D-Fructose 6-phosphate. D-Fructose 1,6-bisphosphate + H2O <=> D-Fructose 6-phosphate + Orthophosphate (R00762, EC 3.1.3.11). Catalysed by fructose-1,6-bisphosphatase II: glpX (J0J69_09435).
(7) D-Fructose 6-phosphate + D-Glyceraldehyde 3-phosphate <=> D-Erythrose 4-phosphate + D-Xylulose 5-phosphate (R01067, EC 2.2.1.1). Catalysed by transketolase: tkt (J0J69_12940).
(8) D-Erythrose 4-phosphate + Glycerone phosphate <=> Sedoheptulose 1,7-bisphosphate. Sedoheptulose 1,7-bisphosphate <=> Glycerone phosphate + D-Erythrose 4-phosphate (R01829, EC 4.1.2.13). Catalysed by fructose-bisphosphate aldolase, class II: fba.
(9) From the product of step 7: D-Erythrose 4-phosphate + D-Fructose 6-phosphate <=> Sedoheptulose 7-phosphate + D-Glyceraldehyde 3-phosphate. Reaction R08575. No gene is listed for this step.
(10) From the product of step 8: Sedoheptulose 1,7-bisphosphate <=> Sedoheptulose 7-phosphate. Reaction R01845. No gene is listed for this step.
(11) Sedoheptulose 7-phosphate + D-Glyceraldehyde 3-phosphate <=> D-Ribose 5-phosphate + D-Xylulose 5-phosphate (R01641, EC 2.2.1.1). Catalysed by transketolase: tkt.
(12) D-Ribose 5-phosphate <=> D-Ribulose 5-phosphate (R01056, EC 5.3.1.6). Catalysed by ribose 5-phosphate isomerase B: rpiB (J0J69_07260).
(13) From the product of step 11: D-Xylulose 5-phosphate <=> D-Ribulose 5-phosphate. D-Ribulose 5-phosphate <=> D-Xylulose 5-phosphate (R01529, EC 5.1.3.1). Catalysed by ribulose-phosphate 3-epimerase: J0J69_04180.
(14) D-Ribulose 5-phosphate <=> D-Ribulose 1,5-bisphosphate. Reaction R01523. No gene is listed for this step.

[Pentose phosphate pathway (Pentose phosphate cycle) (module M00004, partly present)]
(1) beta-D-Glucose 6-phosphate <=> D-Glucono-1,5-lactone 6-phosphate. Reaction R02736 or R10907. No gene is listed for this step.
(2) D-Glucono-1,5-lactone 6-phosphate <=> 6-Phospho-D-gluconate. Reaction R02035. No gene is listed for this step.
(3) 6-Phospho-D-gluconate <=> D-Ribulose 5-phosphate. Reaction R01528 or R10221. No gene is listed for this step.
(4) D-Ribulose 5-phosphate <=> D-Xylulose 5-phosphate. Reaction R01529 (J0J69_04180), as in step 13 of module M00165.
(5) From the product of step 3: D-Ribulose 5-phosphate <=> D-Ribose 5-phosphate. Reaction R01056 (rpiB), as in step 12 of module M00165.
(6) D-Ribose 5-phosphate + D-Xylulose 5-phosphate <=> Sedoheptulose 7-phosphate + D-Glyceraldehyde 3-phosphate. Reaction R01641 (tkt), as in step 11 of module M00165.
(7) Sedoheptulose 7-phosphate + D-Glyceraldehyde 3-phosphate <=> D-Erythrose 4-phosphate + D-Fructose 6-phosphate. Reaction R08575. No gene is listed for this step.
(8) D-Erythrose 4-phosphate + D-Xylulose 5-phosphate <=> D-Fructose 6-phosphate + D-Glyceraldehyde 3-phosphate. Reaction R01067 (tkt), as in step 7 of module M00165.
(9) D-Fructose 6-phosphate <=> alpha-D-Glucose 6-phosphate. alpha-D-Glucose 6-phosphate <=> D-Fructose 6-phosphate (R13199, EC 5.3.1.9). Catalysed by glucose-6-phosphate isomerase: J0J69_05690.
(10) alpha-D-Glucose 6-phosphate <=> beta-D-Glucose 6-phosphate (R02739, EC 5.3.1.9). Catalysed by glucose-6-phosphate isomerase: J0J69_05690.

[Further reactions]
Acetyl-CoA <=> Malonyl-CoA. ATP + Acetyl-CoA + HCO3- <=> ADP + Orthophosphate + Malonyl-CoA (R00742, EC 6.4.1.2). Catalysed by acetyl-CoA carboxylase, biotin carboxylase subunit: J0J69_10275; acetyl-CoA carboxylase carboxyl transferase subunit alpha: J0J69_10285; acetyl-CoA carboxylase carboxyl transferase subunit beta: J0J69_10280; acetyl-CoA carboxylase biotin carboxyl carrier protein: accB (J0J69_10270).
Fumarate <=> (S)-Malate. (S)-Malate <=> Fumarate + H2O (R01082, EC 4.2.1.2). Catalysed by fumarate hydratase subunit alpha: J0J69_07870; fumarate hydratase subunit beta: J0J69_07875.
Acetaldehyde <=> Acetyl-CoA. Acetaldehyde + CoA + NAD+ <=> Acetyl-CoA + NADH + H+ (R00228, EC 1.2.1.10). Catalysed by acetaldehyde dehydrogenase / alcohol dehydrogenase: adhE (J0J69_08005), adhE (J0J69_13115).
Acetyl-CoA <=> Pyruvate. 2 Reduced ferredoxin + Acetyl-CoA + CO2 + 2 H+ <=> 2 Oxidized ferredoxin + Pyruvate + CoA (R01196, EC 1.2.7.1). Catalysed by pyruvate-ferredoxin/flavodoxin oxidoreductase: nifJ (J0J69_12755).
Acetyl-CoA <=> Pyruvate. Pyruvate + CoA + Oxidized flavodoxin <=> Acetyl-CoA + CO2 + Reduced flavodoxin (R10866, EC 1.2.8.1). Catalysed by pyruvate-ferredoxin/flavodoxin oxidoreductase: nifJ.
Oxaloacetate + Acetyl-CoA <=> Citrate. Citrate + CoA <=> Acetyl-CoA + H2O + Oxaloacetate (R00351, EC 2.3.3.3). Catalysed by citrate (Re)-synthase: J0J69_02090.
2-Oxoglutarate <=> L-Glutamate. L-Glutamate + NADP+ + H2O <=> 2-Oxoglutarate + Ammonia + NADPH + H+ (R00248, EC 1.4.1.13). Catalysed by glutamate synthase (NADPH) large chain: gltB (J0J69_11720).
Glycine <=> L-Serine. 5,10-Methylenetetrahydrofolate + Glycine + H2O <=> Tetrahydrofolate + L-Serine (R00945, EC 2.1.2.1). Catalysed by glycine hydroxymethyltransferase: J0J69_09330.
D-Glycerate <=> 2-Phospho-D-glycerate. D-Glycerate + ATP <=> 2-Phospho-D-glycerate + ADP (R08572, EC 2.7.1.165). Catalysed by glycerate 2-kinase: J0J69_00150.
2-Phospho-D-glycerate <=> Phosphoenolpyruvate. 2-Phospho-D-glycerate <=> Phosphoenolpyruvate + H2O (R00658, EC 4.2.1.11). Catalysed by enolase 1/2/3: eno (J0J69_10680).
CO2 <=> CO. CO + H2O + 2 Oxidized ferredoxin <=> CO2 + 2 Reduced ferredoxin + 2 H+ (R07157, EC 1.2.7.4). Catalysed by anaerobic carbon-monoxide dehydrogenase iron sulfur subunit: J0J69_00860.
Formate + Tetrahydrofolate <=> 10-Formyltetrahydrofolate. Tetrahydrofolate + Formate + ATP <=> ADP + Orthophosphate + 10-Formyltetrahydrofolate (R00943, EC 6.3.4.3). Catalysed by formate--tetrahydrofolate ligase: J0J69_08475.
10-Formyltetrahydrofolate <=> 5,10-Methenyltetrahydrofolate. 5,10-Methenyltetrahydrofolate + H2O <=> 10-Formyltetrahydrofolate + H+ (R01655, EC 3.5.4.9). Catalysed by methylenetetrahydrofolate dehydrogenase (NADP+) / methenyltetrahydrofolate cyclohydrolase: folD (J0J69_09340).
5,10-Methenyltetrahydrofolate <=> 5,10-Methylenetetrahydrofolate. 5,10-Methylenetetrahydrofolate + NADP+ <=> 5,10-Methenyltetrahydrofolate + NADPH (R01220, EC 1.5.1.5). Catalysed by methylenetetrahydrofolate dehydrogenase (NADP+) / methenyltetrahydrofolate cyclohydrolase: folD.
L-Aspartate <=> 4-Phospho-L-aspartate. ATP + L-Aspartate <=> ADP + 4-Phospho-L-aspartate (R00480, EC 2.7.2.4). Catalysed by aspartate kinase: J0J69_02825, J0J69_11280.
4-Phospho-L-aspartate <=> L-Aspartate 4-semialdehyde. L-Aspartate 4-semialdehyde + Orthophosphate + NADP+ <=> 4-Phospho-L-aspartate + NADPH + H+ (R02291, EC 1.2.1.11). Catalysed by aspartate-semialdehyde dehydrogenase: J0J69_02830, J0J69_11290.
2-Dehydro-3-deoxy-6-phospho-D-gluconate <=> Pyruvate + D-Glyceraldehyde 3-phosphate. 2-Dehydro-3-deoxy-6-phospho-D-gluconate <=> D-Glyceraldehyde 3-phosphate + Pyruvate (R05605, EC 4.1.2.14). Catalysed by 2-dehydro-3-deoxyphosphogluconate aldolase / (4S)-4-hydroxy-2-oxoglutarate aldolase: J0J69_02555.
D-Fructose 6-phosphate <=> D-Fructose 1,6-bisphosphate. ATP + D-Fructose 6-phosphate <=> ADP + D-Fructose 1,6-bisphosphate (R00756, EC 2.7.1.11). Catalysed by 6-phosphofructokinase 1: pfkA (J0J69_05540).
Sulfite <=> Hydrogen sulfide. Hydrogen sulfide + 3 NADP+ + 3 H2O <=> Sulfite + 3 NADPH + 3 H+ (R00858, EC 1.8.1.2). Catalysed by anaerobic sulfite reductase subunit C: asrC (J0J69_00850); anaerobic sulfite reductase subunit A: asrA (J0J69_00840); anaerobic sulfite reductase subunit B: asrB (J0J69_00845).
Nitrite <=> Ammonia. Ammonia + 2 H2O + 6 Oxidized ferredoxin <=> Nitrite + 6 Reduced ferredoxin + 6 H+ (R00790, EC 1.7.7.1). Catalysed by ferredoxin-nitrite reductase: J0J69_06845.
Acetylene <=> Ethylene. Acetylene + Reduced ferredoxin + 2 H+ + ATP + H2O <=> Ethylene + Oxidized ferredoxin + ADP + Orthophosphate (R05496, EC 1.18.6.1). Catalysed by nitrogenase iron protein NifH: J0J69_11090.
Pyruvate <=> Phosphoenolpyruvate. ATP + Pyruvate <=> ADP + Phosphoenolpyruvate (R00200, EC 2.7.1.40). Catalysed by pyruvate kinase: pyk (J0J69_05535).
Pyruvate <=> Acetyl-CoA. Acetyl-CoA + Formate <=> CoA + Pyruvate (R00212, EC 2.3.1.54). Catalysed by formate C-acetyltransferase: pflB (J0J69_08620).
L-Glutamate <=> L-Glutamine. 2 L-Glutamate + NADP+ <=> L-Glutamine + 2-Oxoglutarate + NADPH + H+ (R00114, EC 1.4.1.13). Catalysed by glutamate synthase (NADPH) large chain: gltB.
L-Glutamyl-tRNA(Glu) <=> (S)-4-Amino-5-oxopentanoate. L-Glutamyl-tRNA(Glu) + NADPH + H+ <=> (S)-4-Amino-5-oxopentanoate + tRNA(Glu) + NADP+ (R04109, EC 1.2.1.70). Catalysed by glutamyl-tRNA reductase: J0J69_13395.
(S)-4-Amino-5-oxopentanoate <=> 5-Aminolevulinate. 5-Aminolevulinate <=> (S)-4-Amino-5-oxopentanoate (R02272, EC 5.4.3.8). Catalysed by glutamate-1-semialdehyde 2,1-aminomutase: hemL (J0J69_13400).
5-Aminolevulinate <=> Porphobilinogen. 2 5-Aminolevulinate <=> Porphobilinogen + 2 H2O (R00036, EC 4.2.1.24). Catalysed by porphobilinogen synthase: hemB (J0J69_13420).
Porphobilinogen <=> Hydroxymethylbilane. 4 Porphobilinogen + H2O <=> Hydroxymethylbilane + 4 Ammonia (R00084, EC 2.5.1.61). Catalysed by hydroxymethylbilane synthase: hemC (J0J69_13410).
Hydroxymethylbilane <=> Uroporphyrinogen III. Hydroxymethylbilane <=> Uroporphyrinogen III + H2O (R03165, EC 4.2.1.75). Catalysed by uroporphyrinogen III methyltransferase / synthase: cobA (J0J69_13415).
Uroporphyrinogen III <=> Precorrin 2. 2 S-Adenosyl-L-methionine + Uroporphyrinogen III <=> 2 S-Adenosyl-L-homocysteine + Precorrin 2 (R03194, EC 2.1.1.107). Catalysed by uroporphyrinogen III methyltransferase / synthase: cobA.
Isocitrate <=> 2-Oxoglutarate. Isocitrate + NAD+ <=> 2-Oxoglutarate + CO2 + NADH + H+ (R00709, EC 1.1.1.41). Catalysed by isocitrate dehydrogenase (NAD+): J0J69_02100.
D-Glyceraldehyde 3-phosphate <=> 3-Phospho-D-glycerate. D-Glyceraldehyde 3-phosphate + NADP+ + H2O <=> 3-Phospho-D-glycerate + NADPH + H+ (R01058, EC 1.2.1.9). Catalysed by glyceraldehyde-3-phosphate dehydrogenase (NADP+): J0J69_06815.
Glycerone phosphate <=> Methylglyoxal. Glycerone phosphate <=> Methylglyoxal + Orthophosphate (R01016, EC 4.2.3.3). Catalysed by methylglyoxal synthase: J0J69_01470.
D-Ribose 5-phosphate <=> 5-Phospho-alpha-D-ribose 1-diphosphate. ATP + D-Ribose 5-phosphate <=> AMP + 5-Phospho-alpha-D-ribose 1-diphosphate (R01049, EC 2.7.6.1). Catalysed by ribose-phosphate pyrophosphokinase: J0J69_08500.
L-Serine <=> O-Acetyl-L-serine. L-Serine + Acetyl-CoA <=> O-Acetyl-L-serine + CoA (R00586, EC 2.3.1.30). Catalysed by serine O-acetyltransferase: cysE (J0J69_05675).
Hydrogen sulfide + O-Acetyl-L-serine <=> Acetate + L-Cysteine. O-Acetyl-L-serine + Hydrogen sulfide <=> L-Cysteine + Acetate (R00897, EC 2.5.1.47). Catalysed by cysteine synthase: cysK (J0J69_12645).
L-Serine <=> 5,10-Methylenetetrahydromethanopterin. L-Serine + 5,6,7,8-Tetrahydromethanopterin <=> 5,10-Methylenetetrahydromethanopterin + Glycine + H2O (R09099, EC 2.1.2.1). Catalysed by glycine hydroxymethyltransferase: J0J69_09330.
2-Phospho-D-glycerate <=> 3-Phospho-D-glycerate (R01518, EC 5.4.2.11, 5.4.2.12). Catalysed by 2,3-bisphosphoglycerate-dependent phosphoglycerate mutase: gpmA (J0J69_08975); 2,3-bisphosphoglycerate-independent phosphoglycerate mutase: J0J69_10670.
alpha-D-Glucose 6-phosphate <=> beta-D-Fructose 6-phosphate (R02740, EC 5.3.1.9). Catalysed by glucose-6-phosphate isomerase: J0J69_05690.
4-Hydroxybenzoate <=> Phenol. 4-Hydroxybenzoate <=> Phenol + CO2 (R01238, EC 4.1.1.61). Catalysed by flavin prenyltransferase: J0J69_07840.
2-Dehydro-3-deoxy-D-gluconate <=> (4S)-4,6-Dihydroxy-2,5-dioxohexanoate. 2-Dehydro-3-deoxy-D-gluconate + NAD+ <=> (4S)-4,6-Dihydroxy-2,5-dioxohexanoate + NADH + H+ (R01542, EC 1.1.1.127). Catalysed by 2-dehydro-3-deoxy-D-gluconate 5-dehydrogenase: kduD (J0J69_02545).
L-Aspartate 4-semialdehyde <=> (2S,4S)-4-Hydroxy-2,3,4,5-tetrahydrodipicolinate. L-Aspartate 4-semialdehyde + Pyruvate <=> (2S,4S)-4-Hydroxy-2,3,4,5-tetrahydrodipicolinate + H2O (R10147, EC 4.3.3.7). Catalysed by 4-hydroxy-tetrahydrodipicolinate synthase: dapA (J0J69_02820), J0J69_11295.
Ammonia <=> L-Glutamine. ATP + L-Glutamate + Ammonia <=> ADP + Orthophosphate + L-Glutamine (R00253, EC 6.3.1.2). Catalysed by glutamine synthetase: glnA (J0J69_07895).
3'-Phosphoadenylyl sulfate <=> Adenylyl sulfate. 3'-Phosphoadenylyl sulfate + H2O <=> Adenylyl sulfate + Orthophosphate (R00508, EC 3.1.3.7). Catalysed by bifunctional oligoribonuclease and PAP phosphatase NrnA: J0J69_05550, J0J69_10775.
Hydrogen sulfide <=> Sulfite. Sulfite + 3 NADH + 3 H+ <=> Hydrogen sulfide + 3 NAD+ + 3 H2O (R10146). Catalysed by anaerobic sulfite reductase subunit C: asrC; anaerobic sulfite reductase subunit A: asrA; anaerobic sulfite reductase subunit B: asrB.
Hydrogen sulfide <=> Sulfur. Hydrogen sulfide + NAD+ <=> Sulfur + NADH + H+ (R10419, EC 1.8.1.18). Catalysed by CoA-dependent NAD(P)H sulfur oxidoreductase: J0J69_04930.
Hydrogen sulfide <=> Sulfur. Hydrogen sulfide + NADP+ <=> Sulfur + NADPH + H+ (R10438, EC 1.8.1.18). Catalysed by CoA-dependent NAD(P)H sulfur oxidoreductase: J0J69_04930.
Nitrogen <=> Ammonia. 16 ATP + Nitrogen + 8 Reduced ferredoxin + 8 H+ + 16 H2O <=> 16 Orthophosphate + 16 ADP + 8 Oxidized ferredoxin + 2 Ammonia + Hydrogen (R05185, EC 1.18.6.1). Catalysed by nitrogenase iron protein NifH: J0J69_11090.
D-Glucose 1-phosphate <=> UDP-glucose. UTP + D-Glucose 1-phosphate <=> Diphosphate + UDP-glucose (R00289, EC 2.7.7.9). Catalysed by UTP--glucose-1-phosphate uridylyltransferase: galU (J0J69_06410), galU (J0J69_08090).
UDP-glucose <=> UDP-glucuronate. UDP-glucose + H2O + 2 NAD+ <=> UDP-glucuronate + 2 NADH + 2 H+ (R00286, EC 1.1.1.22). Catalysed by UDPglucose 6-dehydrogenase: J0J69_06475.
Ethanol <=> Acetaldehyde. Ethanol + NAD+ <=> Acetaldehyde + NADH + H+ (R00754, EC 1.1.1.1). Catalysed by acetaldehyde dehydrogenase / alcohol dehydrogenase: adhE.
D-Fructose 1-phosphate <=> Glycerone phosphate. D-Fructose 1-phosphate <=> Glycerone phosphate + D-Glyceraldehyde (R02568, EC 4.1.2.13). Catalysed by fructose-bisphosphate aldolase, class II: fba.
alpha-D-Glucose <=> beta-D-Glucose (R01602, EC 5.1.3.3). Catalysed by aldose 1-epimerase: J0J69_12245.
beta-D-Glucose <=> beta-D-Glucose 6-phosphate. ATP + beta-D-Glucose <=> ADP + beta-D-Glucose 6-phosphate (R01600, EC 2.7.1.2). Catalysed by glucokinase: J0J69_00365.
alpha-D-Glucose <=> alpha-D-Glucose 6-phosphate. ATP + alpha-D-Glucose <=> ADP + alpha-D-Glucose 6-phosphate (R01786, EC 2.7.1.2). Catalysed by glucokinase: J0J69_00365.
D-Glucose 1-phosphate <=> alpha-D-Glucose 6-phosphate (R00959, EC 5.4.2.2). Catalysed by phosphoglucomutase: J0J69_11975.
Butanal <=> Butanoyl-CoA. Butanal + CoA + NAD+ <=> Butanoyl-CoA + NADH + H+ (R01172, EC 1.2.1.10). Catalysed by acetaldehyde dehydrogenase / alcohol dehydrogenase: adhE.
L-Threonine <=> Glycine. L-Threonine <=> Glycine + Acetaldehyde (R00751, EC 4.1.2.48). Catalysed by threonine aldolase: J0J69_00930.
Pectin <=> Pectate. Pectin + n H2O <=> n Methanol + Pectate (R02362, EC 3.1.1.11). Catalysed by pectinesterase: J0J69_05255.
(S)-Lactate <=> Pyruvate. (S)-Lactate + NAD+ <=> Pyruvate + NADH + H+ (R00703, EC 1.1.1.27). Catalysed by L-lactate dehydrogenase: J0J69_00360, J0J69_11265.
LL-2,6-Diaminoheptanedioate <=> meso-2,6-Diaminoheptanedioate (R02735, EC 5.1.1.7). Catalysed by diaminopimelate epimerase: dapF (J0J69_05725), J0J69_11310.
meso-2,6-Diaminoheptanedioate <=> L-Lysine. meso-2,6-Diaminoheptanedioate <=> L-Lysine + CO2 (R00451, EC 4.1.1.20). Catalysed by diaminopimelate decarboxylase: lysA (J0J69_11275).
D-Fructose <=> D-Fructose 1-phosphate. Protein N(pi)-phospho-L-histidine + D-Fructose <=> Protein histidine + D-Fructose 1-phosphate (R03232, EC 2.7.1.202). Catalysed by fructose PTS system EIIBC or EIIC component: J0J69_01305.
D-Allose 6-phosphate <=> D-Allulose 6-phosphate (R09030, EC 5.3.1.6). Catalysed by ribose 5-phosphate isomerase B: rpiB.
2,3,4,5-Tetrahydrodipicolinate <=> (2S,4S)-4-Hydroxy-2,3,4,5-tetrahydrodipicolinate. 2,3,4,5-Tetrahydrodipicolinate + NAD+ + H2O <=> (2S,4S)-4-Hydroxy-2,3,4,5-tetrahydrodipicolinate + NADH + H+ (R04198, EC 1.17.1.8). Catalysed by 4-hydroxy-tetrahydrodipicolinate reductase: J0J69_11300, dapB (J0J69_12820).
2,3,4,5-Tetrahydrodipicolinate <=> (2S,4S)-4-Hydroxy-2,3,4,5-tetrahydrodipicolinate. 2,3,4,5-Tetrahydrodipicolinate + NADP+ + H2O <=> (2S,4S)-4-Hydroxy-2,3,4,5-tetrahydrodipicolinate + NADPH + H+ (R04199, EC 1.17.1.8). Catalysed by 4-hydroxy-tetrahydrodipicolinate reductase: J0J69_11300, dapB.
2,3,4,5-Tetrahydrodipicolinate <=> N-Succinyl-2-L-amino-6-oxoheptanedioate. Succinyl-CoA + 2,3,4,5-Tetrahydrodipicolinate + H2O <=> CoA + N-Succinyl-2-L-amino-6-oxoheptanedioate (R04365, EC 2.3.1.117). Catalysed by 2,3,4,5-tetrahydropyridine-2,6-dicarboxylate N-succinyltransferase: dapD (J0J69_11305).
trans-3-Chloro-2-propene-1-ol <=> trans-3-Chloroallyl aldehyde. trans-3-Chloro-2-propene-1-ol + NAD+ <=> trans-3-Chloroallyl aldehyde + NADH + H+ (R05233, EC 1.1.1.1). Catalysed by acetaldehyde dehydrogenase / alcohol dehydrogenase: adhE.
cis-3-Chloro-2-propene-1-ol <=> cis-3-Chloroallyl aldehyde. cis-3-Chloro-2-propene-1-ol + NAD+ <=> cis-3-Chloroallyl aldehyde + NADH + H+ (R05234, EC 1.1.1.1). Catalysed by acetaldehyde dehydrogenase / alcohol dehydrogenase: adhE.
1-Hydroxymethylnaphthalene <=> 1-Naphthaldehyde. 1-Hydroxymethylnaphthalene + NAD+ <=> 1-Naphthaldehyde + NADH + H+ (R06917, EC 1.1.1.1). Catalysed by acetaldehyde dehydrogenase / alcohol dehydrogenase: adhE.
(2-Naphthyl)methanol <=> 2-Naphthaldehyde. (2-Naphthyl)methanol + NAD+ <=> 2-Naphthaldehyde + NADH + H+ (R06927, EC 1.1.1.1). Catalysed by acetaldehyde dehydrogenase / alcohol dehydrogenase: adhE.
2,4-Diamino-6-nitrotoluene <=> 2,4-Diamino-6-hydroxylaminotoluene (R08034, EC 1.12.99.6, 1.2.7.1). Catalysed by anaerobic carbon-monoxide dehydrogenase iron sulfur subunit: J0J69_00860.
scyllo-Inositol <=> 2,4,6/3,5-Pentahydroxycyclohexanone. scyllo-Inositol + NADP+ <=> 2,4,6/3,5-Pentahydroxycyclohexanone + NADPH + H+ (R09954, EC 1.1.1.-). Catalysed by scyllo-inositol 2-dehydrogenase (NADP+): J0J69_03305.

[Modules complete in this genome]
Phosphate acetyltransferase-acetate kinase pathway, acetyl-CoA => acetate (M00579)
Sulfur reduction, sulfur => sulfide (M00986)
